Phospholipid Biosynthesis CL(16:1(9Z)/16:0/16:1(9Z)/16:0) (SMP0121811, PW123119)

Organism: Pseudomonas aeruginosa
Category: Metabolite Pathway / Metabolic
Propagated by homology from SMP0001501

Reactions and transport
1. Dihydroxyacetone phosphate + Hydrogen Ion + NADPH => NADP + Glycerol 3-phosphate; catalysed by glycerol-3-phosphate dehydrogenase (aerobic); EC 1.1.1.94
2. Palmitoleyl-CoA + Glycerol 3-phosphate => Coenzyme A + LPA(16:1(9Z)/0:0); catalysed by Glycerol-3-phosphate acyltransferase (plsB)
3. LPA(16:1(9Z)/0:0) + Palmityl-CoA => Coenzyme A + PA(16:1(9Z)/16:0)
4. Cytidine triphosphate + Hydrogen Ion + PA(16:1(9Z)/16:0) => CDP-DG(16:1(9Z)/16:0) + Pyrophosphate
5. L-Serine + CDP-DG(16:1(9Z)/16:0) => Cytidine monophosphate + Hydrogen Ion + PS(16:1(9Z)/16:0)
6. Hydrogen Ion + PS(16:1(9Z)/16:0) => PE(16:1(9Z)/16:0) + Carbon dioxide; catalysed by Phosphatidylserine decarboxylase proenzyme (psd)
7. CDP-DG(16:1(9Z)/16:0) + Glycerol 3-phosphate => Cytidine monophosphate + PGP(16:1(9Z)/16:0) + Hydrogen Ion
8. PGP(16:1(9Z)/16:0) + Water => PG(16:1(9Z)/16:0) + Phosphate; catalysed by phosphatidylglycerophosphatase; EC 3.1.3.27
9. 2 PG(16:1(9Z)/16:0) => Glycerol + CL(16:1(9Z)/16:0/16:1(9Z)/16:0); catalysed by cardiolipin synthase (clsA); EC 2.7.8.-
10. PE(16:1(9Z)/16:0) + PG(16:1(9Z)/16:0) => Ethanolamine + CL(16:1(9Z)/16:0/16:1(9Z)/16:0)
11. LPA(16:1(9Z)/0:0) + acyl-[acp] => a holo-[acyl-carrier protein] + PA(16:1(9Z)/16:0); EC 2.3.1.51
12. acyl-[acp] + Glycerol 3-phosphate => a holo-[acyl-carrier protein] + LPA(16:1(9Z)/0:0); catalysed by Glycerol-3-phosphate acyltransferase (plsB); EC 2.3.1.15

Linked pathways
Glycolysis and Pyruvate Dehydrogenase (SMP0000807) via Dihydroxyacetone phosphate

Proteins
Cardiolipin synthase A (clsA, B7V5T6); acyl-[acp]; Phosphatidylserine decarboxylase proenzyme (psd, A6VD70); Glycerol-3-phosphate acyltransferase (plsB, B7V2U0)

Metabolites
CDP-DG(16:1(9Z)/16:0); CL(16:1(9Z)/16:0/16:1(9Z)/16:0); Carbon dioxide; Coenzyme A; Cytidine monophosphate; Cytidine triphosphate; Dihydroxyacetone phosphate; Ethanolamine; Glycerol; Glycerol 3-phosphate; Hydrogen Ion; L-Serine; LPA(16:1(9Z)/0:0); NADP; NADPH; PA(16:1(9Z)/16:0); PE(16:1(9Z)/16:0); PG(16:1(9Z)/16:0); PGP(16:1(9Z)/16:0); PS(16:1(9Z)/16:0); Palmitoleyl-CoA; Palmityl-CoA; Phosphate; Pyrophosphate; Water; a holo-[acyl-carrier protein]

Summary
Phospholipids are membrane components in P. aeruginosa. All phospholipids contain sn-glycerol-3-phosphate esterified with fatty acids at the sn-1 and sn-2 positions. The reaction starts from a glycerone phosphate (dihydroxyacetone phosphate) produced in glycolysis. The glycerone phosphate is transformed into an sn-glycerol 3-phosphate (glycerol 3 phosphate) by NADPH-driven glycerol-3-phosphate dehydrogenase. sn-Glycerol 3-phosphate is transformed to a 1-acyl-sn-glycerol 3-phosphate (lysophosphatidic acid). This can be achieved by an sn-glycerol-3-phosphate acyltransferase that interacts either with a long-chain acyl-CoA or with an acyl-[acp]. The 1-acyl-sn-glycerol 3-phosphate is transformed into a 1,2-diacyl-sn-glycerol 3-phosphate (phosphatidic acid) through a 1-acylglycerol-3-phosphate O-acyltransferase. This compound is then converted into a CPD-diacylglycerol through a CTP phosphatidate cytididyltransferase. CPD-diacylglycerol can be transformed either into an L-1-phosphatidylserine or an L-1-phosphatidylglycerol-phosphate through a phosphatidylserine synthase or a phosphatidylglycerophosphate synthase, respectively. The L-1-phosphatidylserine transforms into L-1-phosphatidylethanolamine through a phosphatidylserine decarboxylase. On the other hand, L-1-phosphatidylglycerol-phosphate gets transformed into an L-1-phosphatidyl-glycerol through a phosphatidylglycerophosphatase. These 2 products combine to produce a cardiolipin and an ethanolamine. The L-1 phosphatidyl-glycerol can also interact with cardiolipin synthase resulting in a glycerol and a cardiolipin.

References
PMID 17038190, PMID 28767643, PMID 8654980, PMID 10984043, PMID 19047519